Cardiolipin Biosynthesis CL(16:1(9Z)/18:1(9Z)/18:1(11Z)/18:3(9Z,12Z,15Z)) (SMP0098835, PW099858)

Organism: Drosophila melanogaster
Category: Metabolic

Description
Cardiolipin (CL) is an important component of the inner mitochondrial membrane where it constitutes about 20% of the total lipid composition. It is essential for the optimal function of numerous enzymes that are involved in mitochondrial energy metabolism (Wikipedia). Cardiolipin biosynthesis occurs mainly in the mitochondria, but there also exists an alternative synthesis route for CDP-diacylglycerol that takes place in the endoplasmic reticulum. This second route may supplement this pathway. All membrane-localized enzymes are coloured dark green in the image. First, dihydroxyacetone phosphate (or glycerone phosphate) from glycolysis is used by the cytosolic enzyme glycerol-3-phosphate dehydrogenase [NAD(+)] to synthesize sn-glycerol 3-phosphate. Second, the mitochondrial outer membrane enzyme glycerol-3-phosphate acyltransferase esterifies an acyl-group to the sn-1 position of sn-glycerol 3-phosphate to form 1-acyl-sn-glycerol 3-phosphate (lysophosphatidic acid or LPA). Third, the enzyme 1-acyl-sn-glycerol-3-phosphate acyltransferase converts LPA into phosphatidic acid (PA or 1,2-diacyl-sn-glycerol 3-phosphate) by esterifying an acyl-group to the sn-2 position of the glycerol backbone. PA is then transferred to the inner mitochondrial membrane to continue cardiolipin synthesis. Fourth, magnesium-dependent phosphatidate cytidylyltransferase catalyzes the conversion of PA into CDP-diacylglycerol. Fifth, CDP-diacylglycerol--glycerol-3-phosphate 3-phosphatidyltransferase synthesizes phosphatidylglycerophosphate (PGP). Sixth, phosphatidylglycerophosphatase and protein-tyrosine phosphatase dephosphorylates PGP to form phosphatidylglycerol (PG). Last, cardiolipin synthase catalyzes the synthesis of cardiolipin by transferring a phosphatidyl group from a second CDP-diacylglycerol to PG. It requires a divalent metal cation cofactor.

Proteins
Phosphatidate cytidylyltransferase (CdsA-RA, B6IDT4); BcDNA.GH07066 (mino, Q9Y137); 1-acyl-sn-glycerol-3-phosphate acyltransferase (Agpat1, Q9VYJ4); Glycerol-3-phosphate dehydrogenase [NAD(+)], cytoplasmic (Gpdh, Q9VML0); CDP-diacylglycerol--glycerol-3-phosphate 3-phosphatidyltransferase (PL D, Q9VE36); Phosphatidylglycerophosphatase and protein-tyrosine phosphatase 1 (PTPMT1, Q9VCI6); Probable cardiolipin synthase (CMP-forming) (CLS, Q9VBN4)

Metabolites
CDP-DG(16:1(9Z)/18:1(9Z)); CDP-DG(18:1(11Z)/18:3(9Z,12Z,15Z)); CL(16:1(9Z)/18:1(9Z)/18:1(11Z)/18:3(9Z,12Z,15Z)); Coenzyme A; Cytidine monophosphate; Cytidine triphosphate; Dihydroxyacetone phosphate; Glycerol 3-phosphate; Hydrogen Ion; LPA(16:1(9Z)/0:0); NAD; NADH; Oleoyl-CoA; PA(16:1(9Z)/18:1(9Z)); PG(16:1(9Z)/18:1(9Z)); PGP(16:1(9Z)/18:1(9Z)); Palmitoleyl-CoA; Phosphate; Pyrophosphate; Water

Steps
1. NADH + Dihydroxyacetone phosphate + Hydrogen Ion => NAD + Glycerol 3-phosphate; catalyst: Glycerol-3-phosphate dehydrogenase [NAD(+)], cytoplasmic (Gpdh)
2. Palmitoleyl-CoA + Glycerol 3-phosphate => Coenzyme A + LPA(16:1(9Z)/0:0); catalyst: BcDNA.GH07066 (mino)
3. LPA(16:1(9Z)/0:0) + Oleoyl-CoA => PA(16:1(9Z)/18:1(9Z)) + Coenzyme A; catalyst: 1-acyl-sn-glycerol-3-phosphate acyltransferase (Agpat1)
4. Transport: PA(16:1(9Z)/18:1(9Z)) [Mitochondrial Outer Membrane] => PA(16:1(9Z)/18:1(9Z)) [Mitochondrial Inner Membrane]
5. PA(16:1(9Z)/18:1(9Z)) + Cytidine triphosphate => Pyrophosphate + CDP-DG(16:1(9Z)/18:1(9Z)); catalyst: Phosphatidate cytidylyltransferase (CdsA-RA); EC 2.7.7.41
6. Glycerol 3-phosphate + CDP-DG(16:1(9Z)/18:1(9Z)) => Cytidine monophosphate + PGP(16:1(9Z)/18:1(9Z)); catalyst: CDP-diacylglycerol--glycerol-3-phosphate 3-phosphatidyltransferase (PL D); EC 2.7.8.5
7. Water + PGP(16:1(9Z)/18:1(9Z)) => PG(16:1(9Z)/18:1(9Z)) + Phosphate; catalyst: Phosphatidylglycerophosphatase and protein-tyrosine phosphatase 1 (PTPMT1)
8. PG(16:1(9Z)/18:1(9Z)) + CDP-DG(18:1(11Z)/18:3(9Z,12Z,15Z)) => Cytidine monophosphate + CL(16:1(9Z)/18:1(9Z)/18:1(11Z)/18:3(9Z,12Z,15Z)); catalyst: Probable cardiolipin synthase (CMP-forming) (CLS)

Linked pathways
Glycolysis via Dihydroxyacetone phosphate